# Cardiolipin Biosynthesis CL(22:5(4Z,7Z,10Z,13Z,16Z)/22:6(4Z,7Z,10Z,13Z,16Z,19Z)/22:5(7Z,10Z,13Z,16Z,19Z)/18:1(9Z)) (SMP0080220, PW081236)

Organism: Bos taurus
Category: Metabolite Pathway / Metabolic
Propagated by homology from SMP0030024

## Reactions and transport
1. NADH + Dihydroxyacetone phosphate + Hydrogen Ion => NAD + Glycerol 3-phosphate; catalyst: Glycerol-3-phosphate dehydrogenase [NAD(+)], cytoplasmic (GPD1)
2. Osbondoyl-CoA + Glycerol 3-phosphate => Coenzyme A + LPA(22:5(4Z,7Z,10Z,13Z,16Z)/0:0); catalyst: Dihydroxyacetone phosphate acyltransferase (GNPAT)
3. Docosahexaenoyl-CoA + LPA(22:5(4Z,7Z,10Z,13Z,16Z)/0:0) => Coenzyme A + PA(22:5(4Z,7Z,10Z,13Z,16Z)/22:6(4Z,7Z,10Z,13Z,16Z,19Z)); catalyst: 1-acyl-sn-glycerol-3-phosphate acyltransferase delta (AGPAT4)
4. Transport: PA(22:5(4Z,7Z,10Z,13Z,16Z)/22:6(4Z,7Z,10Z,13Z,16Z,19Z)) [Mitochondrial Outer Membrane] => PA(22:5(4Z,7Z,10Z,13Z,16Z)/22:6(4Z,7Z,10Z,13Z,16Z,19Z)) [Mitochondrial Inner Membrane]
5. Cytidine triphosphate + PA(22:5(4Z,7Z,10Z,13Z,16Z)/22:6(4Z,7Z,10Z,13Z,16Z,19Z)) => Pyrophosphate + CDP-DG(22:5(4Z,7Z,10Z,13Z,16Z)/22:6(4Z,7Z,10Z,13Z,16Z,19Z)); catalyst: Phosphatidate cytidylyltransferase 2 (CDS2); EC 2.7.7.41
6. CDP-DG(22:5(4Z,7Z,10Z,13Z,16Z)/22:6(4Z,7Z,10Z,13Z,16Z,19Z)) + Glycerol 3-phosphate => Cytidine monophosphate + PGP(22:5(4Z,7Z,10Z,13Z,16Z)/22:6(4Z,7Z,10Z,13Z,16Z,19Z)); catalyst: CDP-diacylglycerol--glycerol-3-phosphate 3-phosphatidyltransferase, mitochondrial (PGS1); EC 2.7.8.5
7. Water + PGP(22:5(4Z,7Z,10Z,13Z,16Z)/22:6(4Z,7Z,10Z,13Z,16Z,19Z)) => PG(22:5(4Z,7Z,10Z,13Z,16Z)/22:6(4Z,7Z,10Z,13Z,16Z,19Z)) + Phosphate; catalyst: Protein tyrosine phosphatase, mitochondrial 1 (PTPMT1)
8. PG(22:5(4Z,7Z,10Z,13Z,16Z)/22:6(4Z,7Z,10Z,13Z,16Z,19Z)) + CDP-DG(22:5(7Z,10Z,13Z,16Z,19Z)/18:1(9Z)) => Cytidine monophosphate + CL(22:5(4Z,7Z,10Z,13Z,16Z)/22:6(4Z,7Z,10Z,13Z,16Z,19Z)/22:5(7Z,10Z,13Z,16Z,19Z)/18:1(9Z)); catalyst: CRLS1 protein (CRLS1)

## Linked pathways
Glycolysis via Dihydroxyacetone phosphate

## Proteins
Glycerol-3-phosphate dehydrogenase [NAD(+)], cytoplasmic (GPD1, Q5EA88); Phosphatidate cytidylyltransferase 2 (CDS2, A0JNC1); Dihydroxyacetone phosphate acyltransferase (GNPAT, A4IF87); CDP-diacylglycerol--glycerol-3-phosphate 3-phosphatidyltransferase, mitochondrial (PGS1, Q2KJ28); CRLS1 protein (CRLS1, A5PJS7); Protein tyrosine phosphatase, mitochondrial 1 (PTPMT1, Q2NKZ7); 1-acyl-sn-glycerol-3-phosphate acyltransferase delta (AGPAT4, Q5E9R2)

## Metabolites
CDP-DG(22:5(4Z,7Z,10Z,13Z,16Z)/22:6(4Z,7Z,10Z,13Z,16Z,19Z)); CDP-DG(22:5(7Z,10Z,13Z,16Z,19Z)/18:1(9Z)); CL(22:5(4Z,7Z,10Z,13Z,16Z)/22:6(4Z,7Z,10Z,13Z,16Z,19Z)/22:5(7Z,10Z,13Z,16Z,19Z)/18:1(9Z)); Coenzyme A; Cytidine monophosphate; Cytidine triphosphate; Dihydroxyacetone phosphate; Docosahexaenoyl-CoA; Glycerol 3-phosphate; Hydrogen Ion; LPA(22:5(4Z,7Z,10Z,13Z,16Z)/0:0); NAD; NADH; Osbondoyl-CoA; PA(22:5(4Z,7Z,10Z,13Z,16Z)/22:6(4Z,7Z,10Z,13Z,16Z,19Z)); PG(22:5(4Z,7Z,10Z,13Z,16Z)/22:6(4Z,7Z,10Z,13Z,16Z,19Z)); PGP(22:5(4Z,7Z,10Z,13Z,16Z)/22:6(4Z,7Z,10Z,13Z,16Z,19Z)); Phosphate; Pyrophosphate; Water

## Description
Cardiolipin (CL) is an important component of the inner mitochondrial membrane where it constitutes about 20% of the total lipid composition. It is essential for the optimal function of numerous enzymes that are involved in mitochondrial energy metabolism. (Wikipedia) Cardiolipin biosynthesis occurs mainly in the mitochondria, but there also exists an alternative synthesis route for CDP-diacylglycerol that takes place in the endoplasmic reticulum. This second route may supplement this pathway. All membrane-localized enzymes are coloured dark green in the image. First, dihydroxyacetone phosphate (or glycerone phosphate) from glycolysis is used by the cytosolic enzyme glycerol-3-phosphate dehydrogenase [NAD(+)] to synthesize sn-glycerol 3-phosphate. Second, the mitochondrial outer membrane enzyme glycerol-3-phosphate acyltransferase esterifies an acyl-group to the sn-1 position of sn-glycerol 3-phosphate to form 1-acyl-sn-glycerol 3-phosphate (lysophosphatidic acid or LPA). Third, the enzyme 1-acyl-sn-glycerol-3-phosphate acyltransferase converts LPA into phosphatidic acid (PA or 1,2-diacyl-sn-glycerol 3-phosphate) by esterifying an acyl-group to the sn-2 position of the glycerol backbone. PA is then transferred to the inner mitochondrial membrane to continue cardiolipin synthesis. Fourth, magnesium-dependent phosphatidate cytidylyltransferase catalyzes the conversion of PA into CDP-diacylglycerol. Fifth, CDP-diacylglycerol--glycerol-3-phosphate 3-phosphatidyltransferase synthesizes phosphatidylglycerophosphate (PGP). Sixth, phosphatidylglycerophosphatase and protein-tyrosine phosphatase dephosphorylates PGP to form phosphatidylglycerol (PG). Last, cardiolipin synthase catalyzes the synthesis of cardiolipin by transferring a phosphatidyl group from a second CDP-diacylglycerol to PG. It requires a divalent metal cation cofactor.

## References
PMID 22409430, PMID 16305752, PMID 19393038